One subsystem of EMBL GEMs Pseudopropionibacterium propionicum F0230a, a genome-scale metabolic model of Pseudopropionibacterium propionicum F0230a: 10 reactions and 13 genes.
The model file names no subsystems; reactions are grouped by the subsystem or pathway that their identifiers have in BiGG, VMH, KEGG or MetaCyc, so a group may be only a fragment of its pathway.

- NADP+ + D-Serine <=> 2-Aminomalonate semialdehyde + H+ + NADPH in the cytosol. D-serine dehydrogenase, encoded by EL272_RS02155 [WP_014845565_1].
- NADP+ + L-Serine <=> 2-Aminomalonate semialdehyde + H+ + NADPH in the cytosol. L-serine dehydrogenase (EC 1.1.1.276), encoded by EL272_RS02155 [WP_014845565_1] or WP_014846757.1.
- 3-Phospho-D-glycerate + NAD+ => 3-Phosphohydroxypyruvate + H+ + NADH in the cytosol. Phosphoglycerate dehydrogenase (EC 1.1.1.95), encoded by serA [WP_014846431_1].
- 3-Phosphohydroxypyruvate + L-Glutamate => 2-Oxoglutarate + O-Phospho-L-serine in the cytosol. Phosphoserine transaminase (EC 2.6.1.52), encoded by WP_014845838.1.
- H2O + O-Phospho-L-serine => Phosphate + L-Serine in the cytosol. Phosphoserine phosphatase (L-serine) (EC 3.1.3.3), encoded by WP_014846678.1 or serB [WP_014847479_1].
- L-Serine + 5,6,7,8-Tetrahydrofolate <=> Glycine + H2O + 5,10-Methylenetetrahydrofolate in the cytosol. Glycine hydroxymethyltransferase, reversible (EC 2.1.2.1), encoded by EL272_RS03285 [WP_014845794_1].
- Acetyl-CoA + Glycine <=> L-2-Amino-3-oxobutanoate + CoA in the cytosol. Glycine C-acetyltransferase (EC 2.3.1.37), encoded by WP_014845853.1 or WP_014846061.1.
- L-Serine => Ammonium + Pyruvate in the cytosol. L-serine deaminase (EC 4.3.1.19), encoded by WP_081490278.1.
- D-Serine => Ammonium + Pyruvate in the cytosol. D-serine deaminase (EC 4.3.1.18), encoded by EL272_RS03610 [WP_014845860_1] or WP_081490278.1.
- NAD+ + L-Threonine => L-2-Amino-3-oxobutanoate + H+ + NADH in the cytosol. L-threonine dehydrogenase (EC 1.1.1.103), encoded by WP_014845757.1 or WP_041697251.1.

Genes: EL272_RS02155, EL272_RS03285, WP_014845853.1, WP_014846061.1, WP_014846757.1, serA, WP_014845838.1, WP_014846678.1, serB, EL272_RS03610, WP_081490278.1, WP_014845757.1, WP_041697251.1

Subsystem: Glycine and Serine Metabolism